Glycerolipid metabolism in Streptococcus pneumoniae SPN034183
Subsystem of Path2Models BMID000000142343, a genome-scale metabolic model of Streptococcus pneumoniae SPN034183. It holds 10 reactions and 9 genes.
The model assigns no subsystems; reactions are grouped by the KEGG pathway of their KEGG reaction, so a group may be only a fragment of its pathway. Arrows are two-way because the pipeline did not curate directions.

- H(+) + UDP + 3-D-Glucosyl-1,2-diacylglycerol ⇌ UDP-D-glucose(2-) + 1,2-diacyl-sn-glycerol in the intracellular. UDPglucose:1,2-diacylglycerol 3-D-glucosyltransferase (EC 2.4.1.157), encoded by SPN034183_09870.
- H(+) + a 1,2-diacylglycerol-3-phosphate + ADP ⇌ ATP + 1,2-diacyl-sn-glycerol in the intracellular. ATP:1,2-diacylglycerol 3-phosphotransferase (EC 2.7.1.107), encoded by SPN034183_08680.
- 1,2-diacyl-sn-glycerol + phosphate ⇌ a 1,2-diacylglycerol-3-phosphate + H2O in the intracellular. 1,2-diacyl-sn-glycerol 3-phosphate phosphohydrolase (EC 3.1.3.4, 3.1.3.81), encoded by SPN034183_08680.
- a 1,2-diacylglycerol-3-phosphate + CoA ⇌ 1-acyl-sn-glycerol 3-phosphate + acyl-CoA in the intracellular. acyl-CoA:1-acyl-sn-glycerol-3-phosphate 2-O-acyltransferase (EC 2.3.1.51), encoded by SPN034183_14240.
- CoA + 1-acyl-sn-glycerol 3-phosphate ⇌ acyl-CoA + sn-glycerol 3-phosphate(2-) in the intracellular. acyl-CoA:sn-glycerol-3-phosphate 1-O-acyltransferase (EC 2.3.1.15), encoded by SPN034183_00820 or SPN034183_07640.
- H(+) + sn-glycerol 3-phosphate(2-) + ADP ⇌ ATP + alditol in the intracellular. ATP:glycerol 3-phosphotransferase (EC 2.7.1.30), encoded by SPN034183_19320.
- H(+) + NADH(2-) + glycerone ⇌ NAD(+) + alditol in the intracellular. glycerol:NAD+ 2-oxidoreductase (EC 1.1.1.1, 1.1.1.14, 1.1.1.287, 1.1.1.6, 1.1.99.22), encoded by SPN034183_02810.
- H(+) + glycerone + NADPH ⇌ NADP(+) + alditol in the intracellular. glycerol:NADP+ 2-oxidoreductase (glycerone-forming) (EC 1.1.1.-, 1.1.1.156), encoded by SPN034183_02810.
- H2O + sn-glycerol 3-phosphate(2-) ⇌ alditol + phosphate in the intracellular. sn-glycerol-3-phosphate phosphohydrolase (EC 3.1.3.21), encoded by SPN034183_19320.
- 3-[alpha-D-galactosyl-(1->6)-beta-D-galactosyl]-1,2-diacyl-sn-glycerol + H2O ⇌ D-galactopyranose + 1,2-diacyl-3-beta-D-galactosyl-sn-glycerol in the intracellular. Digalactosyl-diacylglycerol galactohydrolase (EC 3.2.1.22), encoded by SPN034183_16720 or SPN034183_19090.

Genes: SPN034183_09870, SPN034183_14240, SPN034183_00820, SPN034183_07640, SPN034183_19320, SPN034183_02810, SPN034183_16720, SPN034183_19090, SPN034183_08680